GCA_000018045.1 (dienerlab/2026_strain_course): streptorubin B biosynthesis
Organism: an organism or community that the file does not name
77 reactions and 12 genes.

1. Dodecanoyl-[acyl-carrier protein]:malonyl-CoA C-acyltransferase(decarboxylating, oxoacyl- and enoyl-reducing), EC 1.3.1.9
   H+ + NADH + (2E)-Dodecenoyl-[acp] => NAD + Dodecanoyl-ACP  (cytosol)
   Genes: CP000822_1_1146 or CP000822_1_2785 or CP000822_1_983

2. dodecanoyl-[acyl-carrier-protein]:malonyl-[acyl-carrier-protein] C-acyltransferase (decarboxylating), EC 2.3.1.179, 2.3.1.41
   H+ + Dodecanoyl-ACP + Malonyl-acyl-carrierprotein- => CO2 + 3-oxotetradecanoyl-acp + ACP  (cytosol)
   Genes: CP000822_1_1628 or CP000822_1_1632 or CP000822_1_2785 or CP000822_1_380 or CP000822_1_4089 or CP000822_1_720 or CP000822_1_983

3. (3R)-3-Hydroxytetradecanoyl-[acyl-carrier-protein]:NADP+ oxidoreductase, EC 1.1.1.100
   NADP + HMA <=> H+ + NADPH + 3-oxotetradecanoyl-acp  (cytosol)
   Genes: CP000822_1_1630 or CP000822_1_2785 or CP000822_1_4088 or CP000822_1_983

4. acetyl-CoA:[acyl-carrier-protein] S-acetyltransferase, EC 2.3.1.180
   Acetyl-CoA + ACP <=> CoA + Acetyl-ACP  (cytosol)
   Genes: CP000822_1_1632 or CP000822_1_2785 or CP000822_1_983

5. Acyl-[acyl-carrier-protein]:malonyl-[acyl-carrier-protein] C-acyltransferase (decarboxylating), EC 2.3.1.179, 2.3.1.41
   H+ + Malonyl-acyl-carrierprotein- + Acetyl-ACP => CO2 + Acetoacetyl-ACP + ACP  (cytosol)
   Genes: CP000822_1_1628 or CP000822_1_1632 or CP000822_1_2785 or CP000822_1_380 or CP000822_1_4089 or CP000822_1_720 or CP000822_1_983

6. (3R)-3-Hydroxybutanoyl-[acyl-carrier protein]:NADP+ oxidoreductase, EC 1.1.1.100
   NADP + (R)-3-Hydroxybutanoyl-[acyl-carrier protein] <=> H+ + NADPH + Acetoacetyl-ACP  (cytosol)
   Genes: CP000822_1_1630 or CP000822_1_2785 or CP000822_1_4088 or CP000822_1_983

7. (3R)-3-Hydroxybutanoyl-[acyl-carrier-protein] hydro-lyase, EC 4.2.1.59
   (R)-3-Hydroxybutanoyl-[acyl-carrier protein] => H2O + But-2-enoyl-[acyl-carrier protein]  (cytosol)
   Genes: CP000822_1_1751 or CP000822_1_2647

8. Butyryl-[acyl-carrier protein]:malonyl-CoA C-acyltransferase(decarboxylating, oxoacyl- and enoyl-reducing), EC 1.3.1.9
   H+ + NADH + But-2-enoyl-[acyl-carrier protein] => NAD + Butyryl-ACP  (cytosol)
   Genes: CP000822_1_1146 or CP000822_1_2785 or CP000822_1_983

9. butyryl-[acyl-carrier protein]:malonyl-[acyl-carrier-protein] C-acyltransferase (decarboxylating), EC 2.3.1.179, 2.3.1.41
   H+ + Butyryl-ACP + Malonyl-acyl-carrierprotein- => CO2 + 3-Oxohexanoyl-[acp] + ACP  (cytosol)
   Genes: CP000822_1_1628 or CP000822_1_1632 or CP000822_1_2785 or CP000822_1_380 or CP000822_1_4089 or CP000822_1_720 or CP000822_1_983

10. (3R)-3-Hydroxyhexanoyl-[acyl-carrier-protein]:NADP+ oxidoreductase, EC 1.1.1.100
   NADP + D-3-Hydroxyhexanoyl-[acp] <=> H+ + NADPH + 3-Oxohexanoyl-[acp]  (cytosol)
   Genes: CP000822_1_1630 or CP000822_1_2785 or CP000822_1_4088 or CP000822_1_983

11. 3-hydroxyacyl-[acyl-carrier-protein] dehydratase (n-C4:0), EC 4.2.1.59
   (R)-3-Hydroxyacyl-[acyl-carrier protein] <=> H2O + But-2-enoyl-[acyl-carrier protein]  (cytosol)
   Genes: CP000822_1_1751 or CP000822_1_2647

12. (3R)-3-Hydroxybutanoyl-[acyl-carrier-protein] hydro-lyase, EC 4.2.1.59
   D-3-Hydroxyhexanoyl-[acp] <=> H2O + (2E)-Hexenoyl-[acp]  (cytosol)
   Genes: CP000822_1_1751 or CP000822_1_2647 or CP000822_1_2785 or CP000822_1_983

13. Hexanoyl-[acyl-carrier protein]:malonyl-CoA C-acyltransferase(decarboxylating, oxoacyl- and enoyl-reducing), EC 1.3.1.9
   H+ + NADH + (2E)-Hexenoyl-[acp] => NAD + Hexanoyl-ACP  (cytosol)
   Genes: CP000822_1_1146 or CP000822_1_2785 or CP000822_1_983

14. hexanoyl-[acyl-carrier protein]:malonyl-[acyl-carrier-protein] C-acyltransferase (decarboxylating), EC 2.3.1.179, 2.3.1.41
   H+ + Hexanoyl-ACP + Malonyl-acyl-carrierprotein- => CO2 + 3-oxooctanoyl-acp + ACP  (cytosol)
   Genes: CP000822_1_1628 or CP000822_1_1632 or CP000822_1_2785 or CP000822_1_380 or CP000822_1_4089 or CP000822_1_720 or CP000822_1_983

15. (3R)-3-Hydroxyoctanoyl-[acyl-carrier-protein]:NADP+ oxidoreductase, EC 1.1.1.100
   NADP + (R)-3-Hydroxyoctanoyl-[acyl-carrier protein] <=> H+ + NADPH + 3-oxooctanoyl-acp  (cytosol)
   Genes: CP000822_1_1630 or CP000822_1_2785 or CP000822_1_4088 or CP000822_1_983

16. (3R)-3-Hydroxypalmitoyl-[acyl-carrier-protein] hydro-lyase, EC 4.2.1.59
   R-3-hydroxypalmitoyl-acyl-carrierprotein- <=> H2O + (2E)-Hexadecenoyl-[acp]  (cytosol)
   Genes: CP000822_1_1751 or CP000822_1_2647 or CP000822_1_2785 or CP000822_1_983

17. Hexadecanoyl-[acyl-carrier protein]:malonyl-CoA C-acyltransferase(decarboxylating, oxoacyl- and enoyl-reducing), EC 1.3.1.9
   H+ + NADH + (2E)-Hexadecenoyl-[acp] => NAD + hexadecanoyl-acp  (cytosol)
   Genes: CP000822_1_1146 or CP000822_1_2785 or CP000822_1_983

18. trans hexadecenoyl-[acp] reductase, EC 1.3.1.9
   H+ + NADH + (2E)-Hexadecenoyl-[acp] => NAD + Palmitoyl-ACP  (cytosol)
   Genes: CP000822_1_1146

19. 3-oxoacyl-[acyl-carrier-protein] synthase (n-C18:0), EC 2.3.1.179, 2.3.1.41
   H+ + Malonyl-acyl-carrierprotein- + Palmitoyl-ACP => CO2 + ACP + 3-Oxooctadecanoyl-[acyl-carrier protein]  (cytosol)
   Genes: CP000822_1_1628 or CP000822_1_380 or CP000822_1_4089 or CP000822_1_720

20. 3-oxoacyl-[acyl-carrier-protein] reductase (n-C18:0), EC 1.1.1.100
   H+ + NADPH + 3-Oxooctadecanoyl-[acyl-carrier protein] <=> NADP + R-3-Hydroxyoctadecanoyl-acyl-carrierprotein-  (cytosol)
   Genes: CP000822_1_1630 or CP000822_1_4088

21. 3-hydroxyacyl-[acyl-carrier-protein] dehydratase (n-C18:0), EC 4.2.1.59
   R-3-Hydroxyoctadecanoyl-acyl-carrierprotein- => H2O + trans-octadec-2-enoyl-[acyl-carrier protein]  (cytosol)
   Genes: CP000822_1_1751 or CP000822_1_2647

22. (3R)-3-Hydroxybutanoyl-[acyl-carrier-protein] hydro-lyase, EC 4.2.1.59
   (R)-3-Hydroxyoctanoyl-[acyl-carrier protein] => H2O + (2E)-Octenoyl-[acp]  (cytosol)
   Genes: CP000822_1_1751 or CP000822_1_2647 or CP000822_1_2785 or CP000822_1_983

23. Octanoyl-[acyl-carrier protein]:malonyl-CoA C-acyltransferase(decarboxylating, oxoacyl- and enoyl-reducing), EC 1.3.1.9
   H+ + NADH + (2E)-Octenoyl-[acp] => NAD + Octanoyl-ACP  (cytosol)
   Genes: CP000822_1_1146 or CP000822_1_2785 or CP000822_1_983

24. Octanoyl-[acyl-carrier protein]:malonyl-[acyl-carrier-protein] C-acyltransferase (decarboxylating), EC 2.3.1.179, 2.3.1.41
   H+ + Octanoyl-ACP + Malonyl-acyl-carrierprotein- => CO2 + 3-oxodecanoyl-acp + ACP  (cytosol)
   Genes: CP000822_1_1628 or CP000822_1_1632 or CP000822_1_2785 or CP000822_1_380 or CP000822_1_4089 or CP000822_1_720 or CP000822_1_983

25. (3R)-3-Hydroxydecanoyl-[acyl-carrier-protein]:NADP+ oxidoreductase, EC 1.1.1.100
   H+ + NADPH + 3-oxodecanoyl-acp => NADP + (R)-3-Hydroxydecanoyl-[acyl-carrier protein]  (cytosol)
   Genes: CP000822_1_1630 or CP000822_1_2785 or CP000822_1_4088 or CP000822_1_983

26. (3R)-3-Hydroxybutanoyl-[acyl-carrier-protein] hydro-lyase, EC 4.2.1.59
   (R)-3-Hydroxydecanoyl-[acyl-carrier protein] <=> H2O + (2E)-Decenoyl-[acp]  (cytosol)
   Genes: CP000822_1_1751 or CP000822_1_2647 or CP000822_1_2785 or CP000822_1_983

27. Decanoyl-[acyl-carrier protein]:malonyl-CoA C-acyltransferase(decarboxylating, oxoacyl- and enoyl-reducing), EC 1.3.1.9
   H+ + NADH + (2E)-Decenoyl-[acp] => NAD + Decanoyl-ACP  (cytosol)
   Genes: CP000822_1_1146 or CP000822_1_2785 or CP000822_1_983

28. Decanoyl-[acyl-carrier protein]:malonyl-[acyl-carrier-protein] C-acyltransferase (decarboxylating), EC 2.3.1.179, 2.3.1.41
   H+ + Decanoyl-ACP + Malonyl-acyl-carrierprotein- => CO2 + 3-oxododecanoyl-acp + ACP  (cytosol)
   Genes: CP000822_1_1628 or CP000822_1_1632 or CP000822_1_2785 or CP000822_1_380 or CP000822_1_4089 or CP000822_1_720 or CP000822_1_983

29. (3R)-3-Hydroxydodecanoyl-[acyl-carrier-protein]:NADP+ oxidoreductase, EC 1.1.1.100
   NADP + D-3-Hydroxydodecanoyl-[acp] <=> H+ + NADPH + 3-oxododecanoyl-acp  (cytosol)
   Genes: CP000822_1_1630 or CP000822_1_2785 or CP000822_1_4088 or CP000822_1_983

30. (3R)-3-Hydroxypalmitoyl-[acyl-carrier-protein] hydro-lyase, EC 4.2.1.59
   HMA <=> H2O + (2E)-Tetradecenoyl-[acp]  (cytosol)
   Genes: CP000822_1_1751 or CP000822_1_2647 or CP000822_1_2785 or CP000822_1_983

31. Tetradecanoyl-[acyl-carrier protein]:malonyl-CoA C-acyltransferase(decarboxylating, oxoacyl- and enoyl-reducing), EC 1.3.1.9
   H+ + NADH + (2E)-Tetradecenoyl-[acp] => NAD + Myristoyl-ACP  (cytosol)
   Genes: CP000822_1_1146 or CP000822_1_2785 or CP000822_1_983

32. Tetradecanoyl-[acyl-carrier protein]:malonyl-[acyl-carrier-protein] C-acyltransferase (decarboxylating), EC 2.3.1.179, 2.3.1.41
   H+ + Myristoyl-ACP + Malonyl-acyl-carrierprotein- => CO2 + 3-oxohexadecanoyl-acp + ACP  (cytosol)
   Genes: CP000822_1_1628 or CP000822_1_1632 or CP000822_1_2785 or CP000822_1_380 or CP000822_1_4089 or CP000822_1_720 or CP000822_1_983

33. (3R)-3-Hydroxypalmitoyl-[acyl-carrier-protein]:NADP+ oxidoreductase, EC 1.1.1.100
   NADP + R-3-hydroxypalmitoyl-acyl-carrierprotein- <=> H+ + NADPH + 3-oxohexadecanoyl-acp  (cytosol)
   Genes: CP000822_1_1630 or CP000822_1_2785 or CP000822_1_4088 or CP000822_1_983

34. 4-methyl-3-oxo-hexanoyl-ACP:NADP+ oxidoreductase, EC 1.1.1.100
   H+ + NADPH + 4-methyl-3-oxo-hexanoyl-ACP <=> NADP + 4-methyl-3-hydroxy-hexanoyl-ACP  (cytosol)
   Genes: CP000822_1_1630 or CP000822_1_4088

35. 6-methyl-3-oxo-octanoyl-ACP:NADP+ oxidoreductase, EC 1.1.1.100
   H+ + NADPH + 6-methyl-3-oxo-octanoyl-ACP <=> NADP + 6-methyl-3-hydroxy-octanoyl-ACP  (cytosol)
   Genes: CP000822_1_1630 or CP000822_1_4088

36. 8-methyl-3-oxo-decanoyl-ACP:NADP+ oxidoreductase, EC 1.1.1.100
   H+ + NADPH + 8-methyl-3-oxo-decanoyl-ACP <=> NADP + 8-methyl-3-hydroxy-decanoyl-ACP  (cytosol)
   Genes: CP000822_1_1630 or CP000822_1_4088

37. 10-methyl-3-oxo-dodecanoyl-ACP:NADP+ oxidoreductase, EC 1.1.1.100
   H+ + NADPH + 10-methyl-3-oxo-dodecanoyl-ACP <=> NADP + 10-methyl-3-hydroxy-dodecanoyl-ACP  (cytosol)
   Genes: CP000822_1_1630 or CP000822_1_4088

38. 12-methyl-3-oxo-tetra-decanoyl-ACP:NADP+ oxidoreductase, EC 1.1.1.100
   H+ + NADPH + 12-methyl-3-oxo-tetra-decanoyl-ACP <=> NADP + 12-methyl-3-hydroxy-tetra-decanoyl-ACP  (cytosol)
   Genes: CP000822_1_1630 or CP000822_1_4088

39. 14-methyl-3-oxo-hexa-decanoyl-ACP:NADP+ oxidoreductase, EC 1.1.1.100
   H+ + NADPH + 14-methyl-3-oxo-hexa-decanoyl-ACP <=> NADP + 14-methyl-3-hydroxy-hexa-decanoyl-ACP  (cytosol)
   Genes: CP000822_1_1630 or CP000822_1_4088

40. 5-methyl-3-oxo-hexanoyl-ACP:NADP+ oxidoreductase, EC 1.1.1.100
   H+ + NADPH + 5-methyl-3-oxo-hexanoyl-ACP <=> NADP + 5-methyl-3-hydroxy-hexanoyl-ACP  (cytosol)
   Genes: CP000822_1_1630 or CP000822_1_4088

41. 7-methyl-3-oxo-octanoyl-ACP:NADP+ oxidoreductase, EC 1.1.1.100
   H+ + NADPH + 7-methyl-3-oxo-octanoyl-ACP <=> NADP + 7-methyl-3-hydroxy-octanoyl-ACP  (cytosol)
   Genes: CP000822_1_1630 or CP000822_1_4088

42. 9-methyl-3-oxo-decanoyl-ACP:NADP+ oxidoreductase, EC 1.1.1.100
   H+ + NADPH + 9-methyl-3-oxo-decanoyl-ACP <=> NADP + 9-methyl-3-hydroxy-decanoyl-ACP  (cytosol)
   Genes: CP000822_1_1630 or CP000822_1_4088

43. 11-methyl-3-oxo-dodecanoyl-ACP:NADP+ oxidoreductase, EC 1.1.1.100
   H+ + NADPH + 11-methyl-3-oxo-dodecanoyl-ACP <=> NADP + 11-methyl-3-hydroxy-dodecanoyl-ACP  (cytosol)
   Genes: CP000822_1_1630 or CP000822_1_4088

44. 13-methyl-3-oxo-tetra-decanoyl-ACP:NADP+ oxidoreductase, EC 1.1.1.100
   H+ + NADPH + 13-methyl-3-oxo-tetra-decanoyl-ACP <=> NADP + 13-methyl-3-hydroxy-tetra-decanoyl-ACP  (cytosol)
   Genes: CP000822_1_1630 or CP000822_1_4088

45. 15-methyl-3-oxo-hexa-decanoyl-ACP:NADP+ oxidoreductase, EC 1.1.1.100
   H+ + NADPH + 15-methyl-3-oxo-hexa-decanoyl-ACP <=> NADP + 15-methyl-3-hydroxy-hexa-decanoyl-ACP  (cytosol)
   Genes: CP000822_1_1630 or CP000822_1_4088

46. 4-methyl-3-oxo-pentanoyl-ACP:NADP+ oxidoreductase, EC 1.1.1.100
   H+ + NADPH + 4-methyl-3-oxo-pentanoyl-ACP <=> NADP + 4-methyl-3-hydroxy-pentanoyl-ACP  (cytosol)
   Genes: CP000822_1_1630 or CP000822_1_4088

47. 6-methyl-3-oxo-heptanoyl-ACP:NADP+ oxidoreductase, EC 1.1.1.100
   H+ + NADPH + 6-methyl-3-oxo-heptanoyl-ACP <=> NADP + 6-methyl-3-hydroxy-heptanoyl-ACP  (cytosol)
   Genes: CP000822_1_1630 or CP000822_1_4088

48. 8-methyl-3-oxo-nonanoyl-ACP:NADP+ oxidoreductase, EC 1.1.1.100
   H+ + NADPH + 8-methyl-3-oxo-nonanoyl-ACP <=> NADP + 8-methyl-3-hydroxy-nonanoyl-ACP  (cytosol)
   Genes: CP000822_1_1630 or CP000822_1_4088

49. 10-methyl-3-oxo-undecanoyl-ACP:NADP+ oxidoreductase, EC 1.1.1.100
   H+ + NADPH + 10-methyl-3-oxo-undecanoyl-ACP <=> NADP + 10-methyl-3-hydroxy-undecanoyl-ACP  (cytosol)
   Genes: CP000822_1_1630 or CP000822_1_4088

50. 12-methyl-3-oxo-tridecanoyl-ACP:NADP+ oxidoreductase, EC 1.1.1.100
   H+ + NADPH + 12-methyl-3-oxo-tridecanoyl-ACP <=> NADP + 12-methyl-3-hydroxy-tridecanoyl-ACP  (cytosol)
   Genes: CP000822_1_1630 or CP000822_1_4088

51. 14-methyl-3-oxo-pentadecanoyl-ACP:NADP+ oxidoreductase, EC 1.1.1.100
   H+ + NADPH + 14-methyl-3-oxo-pentadecanoyl-ACP <=> NADP + 14-methyl-3-hydroxy-pentadecanoyl-ACP  (cytosol)
   Genes: CP000822_1_1630 or CP000822_1_4088

52. 3-Hydroxyoctodecanoyl-ACP:NADP+ oxidoreductase, EC 1.1.1.100
   H+ + NADPH + 3-Oxooctodecanoyl-ACP <=> NADP + 3-Hydroxyoctodecanoyl-ACP  (cytosol)
   Genes: CP000822_1_1630 or CP000822_1_4088

53. acyl-[acyl-carrier-protein]:NAD+ oxidoreductase, EC 1.3.1.9
   H+ + NADH + trans-2,3-Dehydroacyl-[acyl-carrier protein] => NAD + Acyl-[acyl-carrier protein]  (cytosol)
   Genes: CP000822_1_1146

54. (3R)-3-Hydroxypalmitoyl-[acyl-carrier protein] hydro-lyase, EC 4.2.1.59
   R-3-hydroxypalmitoyl-acyl-carrierprotein- <=> H2O + 2-Hexadecenoyl-[acyl-carrier protein]  (cytosol)
   Genes: CP000822_1_1751 or CP000822_1_2647

55. rxn07579, EC 1.3.1.9
   H+ + NADH + (2E)-Octadecenoyl-[acp] => NAD + Stearoyl-[acyl-carrier protein]  (cytosol)
   Genes: CP000822_1_1146

56. 3-oxoacyl-[acyl-carrier-protein] synthase (n-C12:1), EC 2.3.1.179, 2.3.1.41
   H+ + Malonyl-acyl-carrierprotein- + cis-dec-3-enoyl-[acyl-carrier protein] => CO2 + ACP + 3-oxo-cis-dodec-5-enoyl-[acyl-carrier protein]  (cytosol)
   Genes: CP000822_1_1628 or CP000822_1_380 or CP000822_1_4089 or CP000822_1_720

57. 3-oxoacyl-[acyl-carrier-protein] reductase (n-C12:1), EC 1.1.1.100
   H+ + NADPH + 3-oxo-cis-dodec-5-enoyl-[acyl-carrier protein] <=> NADP + (R)-3-hydroxy-cis-dodec-5-enoyl-[acyl-carrier protein]  (cytosol)
   Genes: CP000822_1_1630 or CP000822_1_4088

58. 3-hydroxyacyl-[acyl-carrier-protein] dehydratase (n-C12:1), EC 4.2.1.59
   (R)-3-hydroxy-cis-dodec-5-enoyl-[acyl-carrier protein] => H2O + trans-3-cis-5-dodecenoyl-[acyl-carrier protein]  (cytosol)
   Genes: CP000822_1_1751 or CP000822_1_2647

59. enoyl-[acyl-carrier-protein] reductase (NADH) (n-C12:1), EC 1.3.1.9
   H+ + NADH + trans-3-cis-5-dodecenoyl-[acyl-carrier protein] <=> NAD + cis-dodec-5-enoyl-[acyl-carrier protein]  (cytosol)
   Genes: CP000822_1_1146

60. 3-oxoacyl-[acyl-carrier-protein] synthase (n-C14:1), EC 2.3.1.179, 2.3.1.41
   H+ + Malonyl-acyl-carrierprotein- + cis-dodec-5-enoyl-[acyl-carrier protein] => CO2 + ACP + 3-oxo-cis-myristol-7-eoyl-[acyl-carrier protein]  (cytosol)
   Genes: CP000822_1_1628 or CP000822_1_380 or CP000822_1_4089 or CP000822_1_720

61. 3-oxoacyl-[acyl-carrier-protein] reductase (n-C14:1), EC 1.1.1.100
   H+ + NADPH + 3-oxo-cis-myristol-7-eoyl-[acyl-carrier protein] <=> NADP + (R)-3-hydroxy-cis-myristol-7-eoyl-[acyl-carrier protein]  (cytosol)
   Genes: CP000822_1_1630 or CP000822_1_4088

62. 3-hydroxyacyl-[acyl-carrier-protein] dehydratase (n-C14:1), EC 4.2.1.59
   (R)-3-hydroxy-cis-myristol-7-eoyl-[acyl-carrier protein] => H2O + trans-3-cis-7-myristoleoyl-[acyl-carrier protein]  (cytosol)
   Genes: CP000822_1_1751 or CP000822_1_2647

63. enoyl-[acyl-carrier-protein] reductase (NADH) (n-C14:1), EC 1.3.1.9
   H+ + NADH + trans-3-cis-7-myristoleoyl-[acyl-carrier protein] <=> NAD + Tetradecenoyl-ACP  (cytosol)
   Genes: CP000822_1_1146

64. 3-oxoacyl-[acyl-carrier-protein] synthase (n-C16:1), EC 2.3.1.179, 2.3.1.41
   H+ + Malonyl-acyl-carrierprotein- + Tetradecenoyl-ACP => CO2 + ACP + 3-oxo-cis-palm-9-eoyl-[acyl-carrier protein]  (cytosol)
   Genes: CP000822_1_1628 or CP000822_1_380 or CP000822_1_4089 or CP000822_1_720

65. 3-oxoacyl-[acyl-carrier-protein] reductase (n-C16:1), EC 1.1.1.100
   H+ + NADPH + 3-oxo-cis-palm-9-eoyl-[acyl-carrier protein] <=> NADP + (R)-3-hydroxy-cis-palm-9-eoyl-[acyl-carrier protein]  (cytosol)
   Genes: CP000822_1_1630 or CP000822_1_4088

66. 3-hydroxyacyl-[acyl-carrier-protein] dehydratase (n-C16:1), EC 4.2.1.59
   (R)-3-hydroxy-cis-palm-9-eoyl-[acyl-carrier protein] => H2O + trans-3-cis-9-palmitoleoyl-[acyl-carrier protein]  (cytosol)
   Genes: CP000822_1_1751 or CP000822_1_2647

67. enoyl-[acyl-carrier-protein] reductase (NADH) (n-C16:1), EC 1.3.1.9
   H+ + NADH + trans-3-cis-9-palmitoleoyl-[acyl-carrier protein] <=> NAD + Hexadecenoyl-ACP  (cytosol)
   Genes: CP000822_1_1146

68. 3-oxoacyl-[acyl-carrier-protein] synthase (n-C18:1), EC 2.3.1.179, 2.3.1.41
   H+ + Malonyl-acyl-carrierprotein- + Hexadecenoyl-ACP => CO2 + ACP + 3-oxo-cis-vacc-11-enoyl-[acyl-carrier protein]  (cytosol)
   Genes: CP000822_1_1628 or CP000822_1_380 or CP000822_1_4089 or CP000822_1_720

69. 3-oxoacyl-[acyl-carrier-protein] reductase (n-C18:1), EC 1.1.1.100
   H+ + NADPH + 3-oxo-cis-vacc-11-enoyl-[acyl-carrier protein] <=> NADP + (R)-3-hydroxy-cis-vacc-11-enoyl-[acyl-carrier protein]  (cytosol)
   Genes: CP000822_1_1630 or CP000822_1_4088

70. 3-hydroxyacyl-[acyl-carrier-protein] dehydratase (n-C18:1), EC 4.2.1.59
   (R)-3-hydroxy-cis-vacc-11-enoyl-[acyl-carrier protein] => H2O + trans-3-cis-11-vacceoyl-[acyl-carrier protein]  (cytosol)
   Genes: CP000822_1_1751 or CP000822_1_2647

71. enoyl-[acyl-carrier-protein] reductase (NADH) (n-C18:1), EC 1.3.1.9
   H+ + NADH + trans-3-cis-11-vacceoyl-[acyl-carrier protein] <=> NAD + Octadecenoyl-ACP  (cytosol)
   Genes: CP000822_1_1146

72. beta-ketoacyl-ACP synthase (2), EC 2.3.1.180
   H+ + Acetyl-CoA + Malonyl-acyl-carrierprotein- => CO2 + CoA + Acetoacetyl-ACP  (cytosol)
   Genes: CP000822_1_1632

73. b-ketoacyl synthetase (Iso-C14:0), EC 2.3.1.179, 2.3.1.41
   12 H+ + 8 NADPH + 4 Malonyl-acyl-carrierprotein- + Iso-C6:0 ACP => 4 H2O + 4 CO2 + 8 NADP + 4 ACP + Iso-C14:0 ACP  (cytosol)
   Genes: CP000822_1_1628 or CP000822_1_380 or CP000822_1_4089 or CP000822_1_720

74. b-ketoacyl synthetase (Iso-C15:0), EC 2.3.1.179, 2.3.1.41
   12 H+ + 8 NADPH + 4 Malonyl-acyl-carrierprotein- + Iso-C7:0 ACP => 4 H2O + 4 CO2 + 8 NADP + 4 ACP + iso-C15:0 ACP  (cytosol)
   Genes: CP000822_1_1628 or CP000822_1_380 or CP000822_1_4089 or CP000822_1_720

75. b-ketoacyl synthetase (C15:0), EC 2.3.1.179, 2.3.1.41
   15 H+ + 10 NADPH + 5 Malonyl-acyl-carrierprotein- + Fatty Acid (n-C5:0 ACP) => 5 H2O + 5 CO2 + 10 NADP + 5 ACP + pentadecanoyl-ACP (n-C15:0ACP)  (cytosol)
   Genes: CP000822_1_1628 or CP000822_1_380 or CP000822_1_4089 or CP000822_1_720

76. b-ketoacyl synthetase (Iso-C16:0), EC 2.3.1.179, 2.3.1.41
   15 H+ + 10 NADPH + 5 Malonyl-acyl-carrierprotein- + Iso-C6:0 ACP => 5 H2O + 5 CO2 + 10 NADP + 5 ACP + Iso-C16:0 ACP  (cytosol)
   Genes: CP000822_1_1628 or CP000822_1_380 or CP000822_1_4089 or CP000822_1_720

77. b-ketoacyl synthetase (C17:0), EC 2.3.1.179, 2.3.1.41
   18 H+ + 12 NADPH + 6 Malonyl-acyl-carrierprotein- + Fatty Acid (n-C5:0 ACP) => 6 H2O + 6 CO2 + 12 NADP + 6 ACP + heptadecanoyl-ACP (n-C17:0ACP)  (cytosol)
   Genes: CP000822_1_1628 or CP000822_1_380 or CP000822_1_4089 or CP000822_1_720

Genes: CP000822_1_1146, CP000822_1_2785, CP000822_1_983, CP000822_1_1751, CP000822_1_2647, CP000822_1_1630, CP000822_1_4088, CP000822_1_1628, CP000822_1_1632, CP000822_1_380, CP000822_1_4089, CP000822_1_720